Fatty acid synthesis in Dyadobacter fermentans DSM 18053 (part 2 of 2)
Subsystem of AGORA 1.03 Dyadobacter fermentans DSM 18053, a genome-scale metabolic model of Dyadobacter fermentans DSM 18053. It holds 172 reactions and 42 genes.

84. 14-methyl-3-oxo-hexa-decanoyl-ACPNADP+ oxidoreductase
   14-methyl-3-oxo-hexa-decanoyl-ACP + H+ + NADPH <-> 14-methyl-3-hydroxy-hexa-decanoyl-ACP + NADP+  (cytosol)
   Genes: g.1690.peg.1031 or g.1690.peg.5055 or g.1690.peg.1203 or g.1690.peg.1826 or g.1690.peg.2056 or g.1690.peg.925 or g.1690.peg.1377 or g.1690.peg.4576 or g.1690.peg.3338 or g.1690.peg.1185 or g.1690.peg.2498 or g.1690.peg.1805 or g.1690.peg.2029 or g.1690.peg.2422 or g.1690.peg.1524 or g.1690.peg.4158 or g.1690.peg.5571 or g.1690.peg.5831 or g.1690.peg.1879 or g.1690.peg.148

85. 14-methyl-3-hydroxy-hexa-decanoyl-ACP hydro-lyase
   14-methyl-3-hydroxy-hexa-decanoyl-ACP -> 14-methyl-trans-hexa-dec-2-enoyl-ACP + H2O  (cytosol)
   Genes: unknown gene

86. 14mtpalm2eACP[c][e]:nad[c]P+ oxidoreductase (A-specific)
   14-methyl-trans-hexa-dec-2-enoyl-ACP + H+ + NADPH -> 14-methyl-hexa-decanoyl-ACP + NADP+  (cytosol)
   Genes: g.1690.peg.848

87. 14-methyl-trans-hexa-dec-2-enoyl-ACPNAD+ oxidoreductase (A-specific)
   14-methyl-trans-hexa-dec-2-enoyl-ACP + H+ + NADH -> 14-methyl-hexa-decanoyl-ACP + NAD+  (cytosol)
   Genes: g.1690.peg.3377

88. 12-methyl-trans-tetra-dec-2-enoyl-ACPNAD+ oxidoreductase (A-specific)
   12-methyl-trans-tetra-dec-2-enoyl-ACP + H+ + NADH -> 12-methyl-tetra-decanoyl-ACP + NAD+  (cytosol)
   Genes: g.1690.peg.3377

89. 10-methyl-trans-dodec-2-enoyl-ACPNAD+ oxidoreductase (A-specific)
   10-methyl-trans-dodec-2-enoyl-ACP + H+ + NADH -> 10-methyl-dodecanoyl-ACP + NAD+  (cytosol)
   Genes: g.1690.peg.3377

90. 8-methyl-trans-dec-2-enoyl-ACPNAD+ oxidoreductase (A-specific)
   8-methyl-trans-dec-2-enoyl-ACP + H+ + NADH -> 8-methyl-decanoyl-ACP + NAD+  (cytosol)
   Genes: g.1690.peg.3377

91. 6-methyl-trans-oct-2-enoyl-ACPNAD+ oxidoreductase (A-specific)
   6-methyl-trans-oct-2-enoyl-ACP + H+ + NADH -> 6-methyl-octanoyl-ACP + NAD+  (cytosol)
   Genes: g.1690.peg.3377

92. 4-methyl-trans-hex-2-enoyl-ACPNAD+ oxidoreductase (A-specific)
   4-methyl-trans-hex-2-enoyl-ACP + H+ + NADH -> 4-methyl-hexanoyl-ACP + NAD+  (cytosol)
   Genes: g.1690.peg.3377

93. 10mtundec2eACP[c][e]:nad[c]P+ oxidoreductase (A-specific)
   10-methyl-trans-undec-2-enoyl-ACP + H+ + NADPH -> 10-methyl-undecanoyl-ACP + NADP+  (cytosol)
   Genes: g.1690.peg.848

94. 10-methyl-undecanoyl-ACPmalonyl-[acyl-carrier-protein] C-acyltransferase (decarboxylating)
   10-methyl-undecanoyl-ACP + H+ + Malonyl-[acyl-carrier protein] -> 12-methyl-3-oxo-tridecanoyl-ACP + acyl carrier protein + CO2  (cytosol)
   Genes: (g.1690.peg.5740 or g.1690.peg.3961 or g.1690.peg.1234 or g.1690.peg.1221 or g.1690.peg.2790) and (g.1690.peg.3173 or g.1690.peg.5770 or g.1690.peg.3249 or g.1690.peg.4027)

95. 12-methyl-3-oxo-tridecanoyl-ACPNADP+ oxidoreductase
   12-methyl-3-oxo-tridecanoyl-ACP + H+ + NADPH <-> 12-methyl-3-hydroxy-tridecanoyl-ACP + NADP+  (cytosol)
   Genes: g.1690.peg.1031 or g.1690.peg.5055 or g.1690.peg.1203 or g.1690.peg.1826 or g.1690.peg.2056 or g.1690.peg.925 or g.1690.peg.1377 or g.1690.peg.4576 or g.1690.peg.3338 or g.1690.peg.2498 or g.1690.peg.1185 or g.1690.peg.1805 or g.1690.peg.2029 or g.1690.peg.1524 or g.1690.peg.2422 or g.1690.peg.4158 or g.1690.peg.5571 or g.1690.peg.5831 or g.1690.peg.148 or g.1690.peg.1879

96. 10-methyl-trans-undec-2-enoyl-ACPNAD+ oxidoreductase (A-specific)
   10-methyl-trans-undec-2-enoyl-ACP + H+ + NADH -> 10-methyl-undecanoyl-ACP + NAD+  (cytosol)
   Genes: g.1690.peg.3377

97. 12mttritec2eACP[c][e]:nad[c]P+ oxidoreductase (A-specific)
   12-methyl-trans-tridec-2-enoyl-ACP + H+ + NADPH -> 12-methyl-tridecanoyl-ACP + NADP+  (cytosol)
   Genes: g.1690.peg.848

98. 12-methyl-tridecanoyl-ACPmalonyl-[acyl-carrier-protein] C-acyltransferase (decarboxylating)
   12-methyl-tridecanoyl-ACP + H+ + Malonyl-[acyl-carrier protein] -> 14-methyl-3-oxo-pentadecanoyl-ACP + acyl carrier protein + CO2  (cytosol)
   Genes: (g.1690.peg.4027 or g.1690.peg.3249 or g.1690.peg.5770 or g.1690.peg.3173) and (g.1690.peg.2790 or g.1690.peg.1221 or g.1690.peg.1234 or g.1690.peg.5740 or g.1690.peg.3961)

99. 14-methyl-3-oxo-pentadecanoyl-ACPNADP+ oxidoreductase
   14-methyl-3-oxo-pentadecanoyl-ACP + H+ + NADPH <-> 14-methyl-3-hydroxy-pentadecanoyl-ACP + NADP+  (cytosol)
   Genes: g.1690.peg.1826 or g.1690.peg.1031 or g.1690.peg.5055 or g.1690.peg.1203 or g.1690.peg.2056 or g.1690.peg.925 or g.1690.peg.1377 or g.1690.peg.1185 or g.1690.peg.2498 or g.1690.peg.1805 or g.1690.peg.4576 or g.1690.peg.3338 or g.1690.peg.5571 or g.1690.peg.5831 or g.1690.peg.1879 or g.1690.peg.148 or g.1690.peg.2029 or g.1690.peg.2422 or g.1690.peg.1524 or g.1690.peg.4158

100. 12-methyl-trans-tridec-2-enoyl-ACPNAD+ oxidoreductase (A-specific)
   12-methyl-trans-tridec-2-enoyl-ACP + H+ + NADH -> 12-methyl-tridecanoyl-ACP + NAD+  (cytosol)
   Genes: g.1690.peg.3377

101. 14mtpentdec2eACP[c][e]:nad[c]P+ oxidoreductase (A-specific)
   14-methyl-trans-pentadec-2-enoyl-ACP + H+ + NADPH -> 14-methyl-pentadecanoyl-ACP + NADP+  (cytosol)
   Genes: g.1690.peg.848

102. 14-methyl-trans-pentadec-2-enoyl-ACPNAD+ oxidoreductase (A-specific)
   14-methyl-trans-pentadec-2-enoyl-ACP + H+ + NADH -> 14-methyl-pentadecanoyl-ACP + NAD+  (cytosol)
   Genes: g.1690.peg.3377

103. 4mtpent2eACP[c][e]:nad[c]P+ oxidoreductase (A-specific)
   4-methyl-trans-pent-2-enoyl-ACP + H+ + NADPH -> 4-methyl-pentanoyl-ACP + NADP+  (cytosol)
   Genes: g.1690.peg.848

104. 4-methyl-pentanoyl-ACPmalonyl-[acyl-carrier-protein] C-acyltransferase (decarboxylating)
   4-methyl-pentanoyl-ACP + H+ + Malonyl-[acyl-carrier protein] -> 6-methyl-3-oxo-heptanoyl-ACP + acyl carrier protein + CO2  (cytosol)
   Genes: (g.1690.peg.4027 or g.1690.peg.3249 or g.1690.peg.5770 or g.1690.peg.3173) and (g.1690.peg.2790 or g.1690.peg.1221 or g.1690.peg.1234 or g.1690.peg.3961 or g.1690.peg.5740)

105. 6-methyl-3-oxo-heptanoyl-ACPNADP+ oxidoreductase
   6-methyl-3-oxo-heptanoyl-ACP + H+ + NADPH <-> 6-methyl-3-hydroxy-heptanoyl-ACP + NADP+  (cytosol)
   Genes: g.1690.peg.2056 or g.1690.peg.925 or g.1690.peg.1377 or g.1690.peg.1031 or g.1690.peg.5055 or g.1690.peg.1203 or g.1690.peg.1826 or g.1690.peg.2029 or g.1690.peg.1524 or g.1690.peg.2422 or g.1690.peg.4158 or g.1690.peg.5571 or g.1690.peg.5831 or g.1690.peg.1879 or g.1690.peg.148 or g.1690.peg.4576 or g.1690.peg.3338 or g.1690.peg.2498 or g.1690.peg.1185 or g.1690.peg.1805

106. 4-methyl-trans-pent-2-enoyl-ACPNAD+ oxidoreductase (A-specific)
   4-methyl-trans-pent-2-enoyl-ACP + H+ + NADH -> 4-methyl-pentanoyl-ACP + NAD+  (cytosol)
   Genes: g.1690.peg.3377

107. 6mthept2eACP[c][e]:nad[c]P+ oxidoreductase (A-specific)
   6-methyl-trans-hept-2-enoyl-ACP + H+ + NADPH -> 6-methyl-heptanoyl-ACP + NADP+  (cytosol)
   Genes: g.1690.peg.848

108. 6-methyl-heptanoyl-ACPmalonyl-[acyl-carrier-protein] C-acyltransferase (decarboxylating)
   6-methyl-heptanoyl-ACP + H+ + Malonyl-[acyl-carrier protein] -> 8-methyl-3-oxo-nonanoyl-ACP + acyl carrier protein + CO2  (cytosol)
   Genes: (g.1690.peg.4027 or g.1690.peg.3249 or g.1690.peg.5770 or g.1690.peg.3173) and (g.1690.peg.1221 or g.1690.peg.2790 or g.1690.peg.3961 or g.1690.peg.5740 or g.1690.peg.1234)

109. 8-methyl-3-oxo-nonanoyl-ACPNADP+ oxidoreductase
   8-methyl-3-oxo-nonanoyl-ACP + H+ + NADPH <-> 8-methyl-3-hydroxy-nonanoyl-ACP + NADP+  (cytosol)
   Genes: g.1690.peg.1377 or g.1690.peg.925 or g.1690.peg.2056 or g.1690.peg.1203 or g.1690.peg.5055 or g.1690.peg.1031 or g.1690.peg.1826 or g.1690.peg.4158 or g.1690.peg.2422 or g.1690.peg.1524 or g.1690.peg.2029 or g.1690.peg.148 or g.1690.peg.1879 or g.1690.peg.5831 or g.1690.peg.5571 or g.1690.peg.3338 or g.1690.peg.4576 or g.1690.peg.1805 or g.1690.peg.1185 or g.1690.peg.2498

110. 6-methyl-trans-hept-2-enoyl-ACPNAD+ oxidoreductase (A-specific)
   6-methyl-trans-hept-2-enoyl-ACP + H+ + NADH -> 6-methyl-heptanoyl-ACP + NAD+  (cytosol)
   Genes: g.1690.peg.3377

111. 8mtnon2eACP[c][e]:nad[c]P+ oxidoreductase (A-specific)
   8-methyl-trans-non-2-enoyl-ACP + H+ + NADPH -> 8-methyl-nonanoyl-ACP + NADP+  (cytosol)
   Genes: g.1690.peg.848

112. 8-methyl-nonanoyl-ACPmalonyl-[acyl-carrier-protein] C-acyltransferase (decarboxylating)
   8-methyl-nonanoyl-ACP + H+ + Malonyl-[acyl-carrier protein] -> 10-methyl-3-oxo-undecanoyl-ACP + acyl carrier protein + CO2  (cytosol)
   Genes: (g.1690.peg.5770 or g.1690.peg.3249 or g.1690.peg.4027 or g.1690.peg.3173) and (g.1690.peg.1221 or g.1690.peg.2790 or g.1690.peg.3961 or g.1690.peg.5740 or g.1690.peg.1234)

113. 10-methyl-3-oxo-undecanoyl-ACPNADP+ oxidoreductase
   10-methyl-3-oxo-undecanoyl-ACP + H+ + NADPH <-> 10-methyl-3-hydroxy-undecanoyl-ACP + NADP+  (cytosol)
   Genes: g.1690.peg.2056 or g.1690.peg.925 or g.1690.peg.1377 or g.1690.peg.1826 or g.1690.peg.1031 or g.1690.peg.5055 or g.1690.peg.1203 or g.1690.peg.5571 or g.1690.peg.5831 or g.1690.peg.1879 or g.1690.peg.148 or g.1690.peg.2029 or g.1690.peg.1524 or g.1690.peg.2422 or g.1690.peg.4158 or g.1690.peg.1185 or g.1690.peg.2498 or g.1690.peg.1805 or g.1690.peg.4576 or g.1690.peg.3338

114. 8-methyl-trans-non-2-enoyl-ACPNAD+ oxidoreductase (A-specific)
   8-methyl-trans-non-2-enoyl-ACP + H+ + NADH -> 8-methyl-nonanoyl-ACP + NAD+  (cytosol)
   Genes: g.1690.peg.3377

115. 3-hydroxyacyl-CoA dehydratase (3-hydroxyisobutyryl-CoA), EC 4.2.1.17
   2-Methylprop-2-enoyl-CoA + H2O -> (S)-3-Hydroxyisobutyryl-CoA  (cytosol)
   Genes: g.1690.peg.3529 or g.1690.peg.3423

116. 2-Methylprop-2-enoyl-CoA (2-Methylbut-2-enoyl-CoA)
   2-methylcrotonoyl-CoA(4-) + H2O <-> (2S,3S)-3-hydroxy-2-methylbutanoyl-CoA(4-)  (cytosol)
   Genes: (g.1690.peg.3529 or g.1690.peg.3423) or g.1690.peg.2332

117. 3-hydroxyacyl-CoA dehydrogenase (2-Methylacetoacetyl-CoA), EC 1.1.1.178, 1.1.1.35
   (2S,3S)-3-hydroxy-2-methylbutanoyl-CoA(4-) + NAD+ <-> 2-methylacetoacetyl-CoA(4-) + H+ + NADH  (cytosol)
   Genes: (g.1690.peg.2332 and (g.1690.peg.4201 or g.1690.peg.2332)) or (g.1690.peg.4201 or g.1690.peg.2332)

118. fatty-acid--CoA ligase (tetradecanoate)
   ATP + CoA + tetradecanoate (n-C14:0) <-> AMP + Diphosphate + Tetradecanoyl-CoA (n-C14:0CoA)  (cytosol)
   Genes: g.1690.peg.2769 or g.1690.peg.2293

119. fatty-acid--CoA ligase (hexadecanoate), EC 6.2.1.3
   ATP + CoA + Hexadecanoate (n-C16:0) <-> AMP + Palmitoyl-CoA (n-C16:0CoA) + Diphosphate  (cytosol)
   Genes: g.1690.peg.2769 or g.1690.peg.2293

120. Fatty-Acid- Coenzyme A Ligase (Hexadecenoate)
   ATP + CoA + Hexadecenoate (n-C16:1) <-> AMP + Hexadecenoyl-CoA (n-C16:1CoA) + Diphosphate  (cytosol)
   Genes: g.1690.peg.2769 or g.1690.peg.2293

121. fatty-acid--CoA ligase (octadecanoate), EC 6.2.1.3
   ATP + CoA + octadecanoate (n-C18:0) <-> AMP + Diphosphate + Stearoyl-CoA (n-C18:0CoA)  (cytosol)
   Genes: g.1690.peg.2769 or g.1690.peg.2293

122. fatty-acid--CoA ligase (octadecenoate)
   ATP + CoA + octadecenoate (n-C18:1) <-> AMP + Octadecenoyl-CoA (n-C18:1CoA) + Diphosphate  (cytosol)
   Genes: g.1690.peg.2769 or g.1690.peg.2293

123. fatty-acid--CoA ligase (ANTEISO15)
   ATP + CoA + Fatty acid (Anteiso-C15:0) <-> fa4coa,Anteiso-C15:0 CoA Anteisopentadecanoyl-CoA + AMP + Diphosphate  (cytosol)
   Genes: g.1690.peg.2769 or g.1690.peg.2293

124. fatty-acid--CoA ligase (ANTEISO17)
   ATP + CoA + Fatty acid (Anteiso-C17:0) <-> fa12coa,Anteiso-C17:0 CoA Anteisoheptadecanoyl-CoA + AMP + Diphosphate  (cytosol)
   Genes: g.1690.peg.2293 or g.1690.peg.2769

125. fatty-acid--CoA ligase (ISO14)
   ATP + CoA + Fatty acid (Iso-C14:0) <-> AMP + fa1coa,Iso-C14:0 CoA Isotetradecanoyl-CoA + Diphosphate  (cytosol)
   Genes: g.1690.peg.2293 or g.1690.peg.2769

126. fatty-acid--CoA ligase (ISO15)
   ATP + CoA + Fatty acid (Iso-C15:0) <-> AMP + fa3coa,Iso-C15:0 CoA Isopentadecanoyl-CoA + Diphosphate  (cytosol)
   Genes: g.1690.peg.2293 or g.1690.peg.2769

127. fatty-acid--CoA ligase (ISO16)
   ATP + CoA + Fatty acid (iso-C16:0) <-> AMP + fa6coa,Iso-C16:0 CoA Isohexadecanoyl-CoA + Diphosphate  (cytosol)
   Genes: g.1690.peg.2769 or g.1690.peg.2293

128. fatty-acid--CoA ligase (ISO17)
   ATP + CoA + Fatty acid (Iso-C17:0) <-> AMP + fa11coa, Iso-C17:0 CoA Isoheptadecanoyl-CoA + Diphosphate  (cytosol)
   Genes: g.1690.peg.2769 or g.1690.peg.2293

129. 3-hydroxyacyl-CoA dehydrogenase (acetoacetyl-CoA), EC 1.1.1.35
   Acetoacetyl-CoA + H+ + NADH <-> (S)-3-hydroxybutanoyl-CoA(4-) + NAD+  (cytosol)
   Genes: ((g.1690.peg.4201 or g.1690.peg.2332) and g.1690.peg.2332) or (g.1690.peg.4201 or g.1690.peg.2332)

130. 3-hydroxyacyl-CoA dehydratase (3-hydroxybutanoyl-CoA), EC 4.2.1.150, 4.2.1.17, 4.2.1.55
   (S)-3-hydroxybutanoyl-CoA(4-) <-> crotonoyl-CoA(4-) + H2O  (cytosol)
   Genes: g.1690.peg.3529 or g.1690.peg.3423

131. 3-hydroxyacyl-CoA dehydrogenase (3-oxohexanoyl-CoA), EC 1.1.1.211, 1.1.1.35
   3-Oxohexanoyl-CoA + H+ + NADH <-> (S)-3-Hydroxyhexanoyl-CoA + NAD+  (cytosol)
   Genes: (g.1690.peg.2332 and (g.1690.peg.2332 or g.1690.peg.4201)) or (g.1690.peg.2332 or g.1690.peg.4201)

132. 3-hydroxyacyl-CoA dehydrogenase (3-oxooctanoyl-CoA), EC 1.1.1.211, 1.1.1.35
   3-Oxooctanoyl-CoA + H+ + NADH <-> (S)-3-Hydroxyoctanoyl-CoA + NAD+  (cytosol)
   Genes: (g.1690.peg.2332 and (g.1690.peg.4201 or g.1690.peg.2332)) or (g.1690.peg.2332 or g.1690.peg.4201)

133. 3-hydroxyacyl-CoA dehydratase (3-hydroxyoctanoyl-CoA), EC 4.2.1.17, 4.2.1.74
   (S)-3-Hydroxyoctanoyl-CoA <-> H2O + trans-Oct-2-enoyl-CoA  (cytosol)
   Genes: g.1690.peg.3529 or g.1690.peg.3423

134. acyl-CoA dehydrogenase (octanoyl-CoA), reversed
   H+ + NADH + trans-Oct-2-enoyl-CoA -> NAD+ + Octanoyl-CoA (n-C8:0CoA)  (cytosol)
   Genes: g.1690.peg.2634 or g.1690.peg.3119 or g.1690.peg.2915

135. 3-hydroxyacyl-CoA dehydrogenase (3-oxodecanoyl-CoA), EC 1.1.1.211, 1.1.1.35
   3-Oxodecanoyl-CoA + H+ + NADH <-> (S)-3-Hydroxydecanoyl-CoA + NAD+  (cytosol)
   Genes: ((g.1690.peg.4201 or g.1690.peg.2332) and g.1690.peg.2332) or (g.1690.peg.4201 or g.1690.peg.2332)

136. 3-hydroxyacyl-CoA dehydratase (3-hydroxydecanoyl-CoA), EC 4.2.1.17, 4.2.1.74
   (S)-3-Hydroxydecanoyl-CoA <-> trans-Dec-2-enoyl-CoA + H2O  (cytosol)
   Genes: g.1690.peg.3529 or g.1690.peg.3423

137. acyl-CoA dehydrogenase (decanoyl-CoA), reversed
   trans-Dec-2-enoyl-CoA + H+ + NADH -> Decanoyl-CoA (n-C10:0CoA) + NAD+  (cytosol)
   Genes: g.1690.peg.3119 or g.1690.peg.2634 or g.1690.peg.2915

138. 3-hydroxyacyl-CoA dehydrogenase (3-oxododecanoyl-CoA), EC 1.1.1.211, 1.1.1.35
   3-Oxododecanoyl-CoA + H+ + NADH <-> (S)-3-Hydroxydodecanoyl-CoA + NAD+  (cytosol)
   Genes: ((g.1690.peg.4201 or g.1690.peg.2332) and g.1690.peg.2332) or (g.1690.peg.2332 or g.1690.peg.4201)

139. 3-hydroxyacyl-CoA dehydratase (3-hydroxydodecanoyl-CoA), EC 4.2.1.17, 4.2.1.74
   (S)-3-Hydroxydodecanoyl-CoA <-> trans-Dodec-2-enoyl-CoA + H2O  (cytosol)
   Genes: g.1690.peg.3529 or g.1690.peg.3423

140. acyl-CoA dehydrogenase (dodecanoyl-CoA), reversed
   trans-Dodec-2-enoyl-CoA + H+ + NADH -> Dodecanoyl-CoA (n-C12:0CoA) + NAD+  (cytosol)
   Genes: g.1690.peg.2915 or g.1690.peg.3119 or g.1690.peg.2634

141. 3-hydroxyacyl-CoA dehydrogenase (3-oxotetradecanoyl-CoA), EC 1.1.1.211, 1.1.1.35
   3-Oxotetradecanoyl-CoA + H+ + NADH <-> (S)-3-Hydroxytetradecanoyl-CoA + NAD+  (cytosol)
   Genes: (g.1690.peg.2332 and (g.1690.peg.4201 or g.1690.peg.2332)) or (g.1690.peg.4201 or g.1690.peg.2332)

142. 3-hydroxyacyl-CoA dehydratase (3-hydroxytetradecanoyl-CoA), EC 4.2.1.17, 4.2.1.74
   (S)-3-Hydroxytetradecanoyl-CoA <-> H2O + trans-Tetradec-2-enoyl-CoA  (cytosol)
   Genes: g.1690.peg.3529 or g.1690.peg.3423

143. acyl-CoA dehydrogenase (tetradecanoyl-CoA), reversed
   H+ + NADH + trans-Tetradec-2-enoyl-CoA -> NAD+ + Tetradecanoyl-CoA (n-C14:0CoA)  (cytosol)
   Genes: g.1690.peg.3119 or g.1690.peg.2634 or g.1690.peg.2915

144. 3-hydroxyacyl-CoA dehydrogenase (3-oxohexadecanoyl-CoA), EC 1.1.1.211, 1.1.1.35
   3-oxopalmitoyl-CoA(4-) + H+ + NADH <-> (S)-3-Hydroxyhexadecanoyl-CoA + NAD+  (cytosol)
   Genes: (g.1690.peg.2332 and (g.1690.peg.2332 or g.1690.peg.4201)) or (g.1690.peg.4201 or g.1690.peg.2332)

145. 3-hydroxyacyl-CoA dehydratase (3-hydroxyhexadecanoyl-CoA), EC 4.2.1.17, 4.2.1.74
   (S)-3-Hydroxyhexadecanoyl-CoA <-> H2O + trans-Hexadec-2-enoyl-CoA  (cytosol)
   Genes: g.1690.peg.3423 or g.1690.peg.3529

146. acyl-CoA dehydrogenase (hexadecanoyl-CoA), irreversible
   H+ + trans-Hexadec-2-enoyl-CoA + NADH -> NAD+ + Palmitoyl-CoA (n-C16:0CoA)  (cytosol)
   Genes: g.1690.peg.2915 or g.1690.peg.3119 or g.1690.peg.2634

147. 3-hydroxyadipyl-CoA dehydrogenase (NADH), EC 1.1.1.157, 1.1.1.35
   (3S)-3-Hydroxyadipyl-CoA + NAD+ -> H+ + NADH + 3-Oxoadipyl-CoA  (cytosol)
   Genes: (g.1690.peg.2332 and (g.1690.peg.4201 or g.1690.peg.2332)) or (g.1690.peg.2332 or g.1690.peg.4201)

148. beta-ketoacyl-ACP synthase, EC 2.3.1.-, 2.3.1.179, 2.3.1.180
   Acetyl-ACP + H+ + Malonyl-[acyl-carrier protein] -> acyl carrier protein + Acetoacetyl-ACP + CO2  (cytosol)
   Genes: ((g.1690.peg.3173 or g.1690.peg.5770 or g.1690.peg.4027 or g.1690.peg.3249) and (g.1690.peg.1221 or g.1690.peg.2790 or g.1690.peg.5740 or g.1690.peg.3961 or g.1690.peg.1234)) or g.1690.peg.1655 or g.1690.peg.3332

149. 3-oxoacyl-[acyl-carrier-protein] reductase (n-C4:0), EC 1.1.1.100
   Acetoacetyl-ACP + H+ + NADPH <-> (3R)-3-Hydroxyacyl-[acyl-carrier protein] + NADP+  (cytosol)
   Genes: g.1690.peg.925 or g.1690.peg.1377 or g.1690.peg.2056 or g.1690.peg.1826 or g.1690.peg.1203 or g.1690.peg.1031 or g.1690.peg.5055 or g.1690.peg.5831 or g.1690.peg.148 or g.1690.peg.1879 or g.1690.peg.5571 or g.1690.peg.1524 or g.1690.peg.2422 or g.1690.peg.4158 or g.1690.peg.2029 or g.1690.peg.2498 or g.1690.peg.1185 or g.1690.peg.1805 or g.1690.peg.4576 or g.1690.peg.3338

150. 3-hydroxyacyl-[acyl-carrier-protein] dehydratase (n-C4:0), EC 4.2.1.58
   (3R)-3-Hydroxyacyl-[acyl-carrier protein] -> But-2-enoyl-[acyl-carrier protein] + H2O  (cytosol)

151. enoyl-[acyl-carrier-protein] reductase (NADH) (n-C4:0), EC 2.3.1.-
   But-2-enoyl-[acyl-carrier protein] + H+ + NADH -> Butyryl-ACP (n-C4:0ACP) + NAD+  (cytosol)
   Genes: g.1690.peg.3377

152. 3-oxoacyl-[acyl-carrier-protein] synthase (n-C6:0), EC 2.3.1.86
   Butyryl-ACP (n-C4:0ACP) + H+ + Malonyl-[acyl-carrier protein] -> 3-Oxohexanoyl-[acyl-carrier protein] + acyl carrier protein + CO2  (cytosol)
   Genes: ((g.1690.peg.3173 or g.1690.peg.5770 or g.1690.peg.4027 or g.1690.peg.3249) and (g.1690.peg.3961 or g.1690.peg.5740 or g.1690.peg.1234 or g.1690.peg.1221 or g.1690.peg.2790)) or g.1690.peg.1655 or g.1690.peg.3332

153. 3-oxoacyl-[acyl-carrier-protein] reductase (n-C6:0), EC 1.1.1.100, 2.3.1.-, 2.3.1.85
   3-Oxohexanoyl-[acyl-carrier protein] + H+ + NADPH <-> (R)-3-Hydroxyhexanoyl-[acyl-carrier protein] + NADP+  (cytosol)
   Genes: g.1690.peg.1826 or g.1690.peg.1203 or g.1690.peg.1031 or g.1690.peg.5055 or g.1690.peg.925 or g.1690.peg.1377 or g.1690.peg.2056 or g.1690.peg.2498 or g.1690.peg.1185 or g.1690.peg.1805 or g.1690.peg.4576 or g.1690.peg.3338 or g.1690.peg.5831 or g.1690.peg.1879 or g.1690.peg.148 or g.1690.peg.5571 or g.1690.peg.1524 or g.1690.peg.2422 or g.1690.peg.4158 or g.1690.peg.2029

154. 3-hydroxyacyl-[acyl-carrier-protein] dehydratase (n-C6:0), EC 2.3.1.-, 2.3.1.85, 2.3.1.86
   (R)-3-Hydroxyhexanoyl-[acyl-carrier protein] -> H2O + trans-Hex-2-enoyl-[acyl-carrier protein]  (cytosol)

155. enoyl-[acyl-carrier-protein] reductase (NADH) (n-C6:0), EC 2.3.1.-
   H+ + NADH + trans-Hex-2-enoyl-[acyl-carrier protein] -> Hexanoyl-ACP (n-C6:0ACP) + NAD+  (cytosol)
   Genes: g.1690.peg.3377

156. 3-oxoacyl-[acyl-carrier-protein] synthase (n-C8:0), EC 2.3.1.86
   H+ + Hexanoyl-ACP (n-C6:0ACP) + Malonyl-[acyl-carrier protein] -> 3-Oxooctanoyl-[acyl-carrier protein] + acyl carrier protein + CO2  (cytosol)
   Genes: ((g.1690.peg.1234 or g.1690.peg.3961 or g.1690.peg.5740 or g.1690.peg.2790 or g.1690.peg.1221) and (g.1690.peg.5770 or g.1690.peg.4027 or g.1690.peg.3249 or g.1690.peg.3173)) or g.1690.peg.1655 or g.1690.peg.3332

157. 3-oxoacyl-[acyl-carrier-protein] reductase (n-C8:0), EC 1.1.1.100, 2.3.1.-, 2.3.1.85
   3-Oxooctanoyl-[acyl-carrier protein] + H+ + NADPH <-> (R)-3-Hydroxyoctanoyl-[acyl-carrier protein] + NADP+  (cytosol)
   Genes: g.1690.peg.2498 or g.1690.peg.1185 or g.1690.peg.1805 or g.1690.peg.4576 or g.1690.peg.3338 or g.1690.peg.5831 or g.1690.peg.148 or g.1690.peg.1879 or g.1690.peg.5571 or g.1690.peg.1524 or g.1690.peg.2422 or g.1690.peg.4158 or g.1690.peg.2029 or g.1690.peg.1826 or g.1690.peg.1203 or g.1690.peg.1031 or g.1690.peg.5055 or g.1690.peg.925 or g.1690.peg.1377 or g.1690.peg.2056

158. 3-hydroxyacyl-[acyl-carrier-protein] dehydratase (n-C8:0), EC 2.3.1.-, 2.3.1.85, 2.3.1.86
   (R)-3-Hydroxyoctanoyl-[acyl-carrier protein] -> H2O + trans-Oct-2-enoyl-[acyl-carrier protein]  (cytosol)

159. enoyl-[acyl-carrier-protein] reductase (NADH) (n-C8:0), EC 2.3.1.-
   H+ + NADH + trans-Oct-2-enoyl-[acyl-carrier protein] -> NAD+ + Octanoyl-ACP (n-C8:0ACP)  (cytosol)
   Genes: g.1690.peg.3377

160. 3-oxoacyl-[acyl-carrier-protein] synthase (n-C10:0), EC 2.3.1.86
   H+ + Malonyl-[acyl-carrier protein] + Octanoyl-ACP (n-C8:0ACP) -> 3-Oxodecanoyl-[acyl-carrier protein] + acyl carrier protein + CO2  (cytosol)
   Genes: ((g.1690.peg.1221 or g.1690.peg.2790 or g.1690.peg.3961 or g.1690.peg.5740 or g.1690.peg.1234) and (g.1690.peg.3249 or g.1690.peg.4027 or g.1690.peg.5770 or g.1690.peg.3173)) or g.1690.peg.1655 or g.1690.peg.3332

161. 3-oxoacyl-[acyl-carrier-protein] reductase (n-C10:0), EC 1.1.1.100, 2.3.1.-, 2.3.1.85
   3-Oxodecanoyl-[acyl-carrier protein] + H+ + NADPH <-> (R)-3-Hydroxydecanoyl-[acyl-carrier protein] + NADP+  (cytosol)
   Genes: g.1690.peg.2029 or g.1690.peg.4158 or g.1690.peg.2422 or g.1690.peg.1524 or g.1690.peg.5571 or g.1690.peg.1879 or g.1690.peg.148 or g.1690.peg.5831 or g.1690.peg.3338 or g.1690.peg.4576 or g.1690.peg.1805 or g.1690.peg.2498 or g.1690.peg.1185 or g.1690.peg.2056 or g.1690.peg.1377 or g.1690.peg.925 or g.1690.peg.5055 or g.1690.peg.1031 or g.1690.peg.1203 or g.1690.peg.1826

162. 3-hydroxyacyl-[acyl-carrier-protein] dehydratase (n-C10:0), EC 2.3.1.-, 2.3.1.85, 2.3.1.86
   (R)-3-Hydroxydecanoyl-[acyl-carrier protein] -> H2O + trans-Dec-2-enoyl-[acyl-carrier protein]  (cytosol)

163. enoyl-[acyl-carrier-protein] reductase (NADH) (n-C10:0), EC 2.3.1.-
   H+ + NADH + trans-Dec-2-enoyl-[acyl-carrier protein] -> Decanoyl-ACP (n-C10:0ACP) + NAD+  (cytosol)
   Genes: g.1690.peg.3377

164. 3-oxoacyl-[acyl-carrier-protein] synthase (n-C12:0), EC 2.3.1.86
   Decanoyl-ACP (n-C10:0ACP) + H+ + Malonyl-[acyl-carrier protein] -> 3-Oxododecanoyl-[acyl-carrier protein] + acyl carrier protein + CO2  (cytosol)
   Genes: ((g.1690.peg.5770 or g.1690.peg.3249 or g.1690.peg.4027 or g.1690.peg.3173) and (g.1690.peg.2790 or g.1690.peg.1221 or g.1690.peg.1234 or g.1690.peg.5740 or g.1690.peg.3961)) or g.1690.peg.1655 or g.1690.peg.3332

165. 3-oxoacyl-[acyl-carrier-protein] reductase (n-C12:0), EC 1.1.1.100, 2.3.1.-, 2.3.1.85
   3-Oxododecanoyl-[acyl-carrier protein] + H+ + NADPH <-> (R)-3-Hydroxydodecanoyl-[acyl-carrier protein] + NADP+  (cytosol)
   Genes: g.1690.peg.925 or g.1690.peg.1377 or g.1690.peg.2056 or g.1690.peg.1203 or g.1690.peg.1031 or g.1690.peg.5055 or g.1690.peg.1826 or g.1690.peg.2422 or g.1690.peg.1524 or g.1690.peg.4158 or g.1690.peg.2029 or g.1690.peg.5831 or g.1690.peg.1879 or g.1690.peg.148 or g.1690.peg.5571 or g.1690.peg.4576 or g.1690.peg.3338 or g.1690.peg.2498 or g.1690.peg.1185 or g.1690.peg.1805

166. 3-hydroxyacyl-[acyl-carrier-protein] dehydratase (n-C12:0), EC 2.3.1.-, 2.3.1.85, 2.3.1.86
   (R)-3-Hydroxydodecanoyl-[acyl-carrier protein] -> H2O + trans-Dodec-2-enoyl-[acyl-carrier protein]  (cytosol)

167. enoyl-[acyl-carrier-protein] reductase (NADH) (n-C12:0), EC 2.3.1.-
   H+ + NADH + trans-Dodec-2-enoyl-[acyl-carrier protein] -> Dodecanoyl-ACP (n-C12:0ACP) + NAD+  (cytosol)
   Genes: g.1690.peg.3377

168. enoyl-[acyl-carrier-protein] reductase (NADPH) (n-C12:0), EC 2.3.1.86
   H+ + NADPH + trans-Dodec-2-enoyl-[acyl-carrier protein] -> Dodecanoyl-ACP (n-C12:0ACP) + NADP+  (cytosol)
   Genes: g.1690.peg.848

169. enoyl-[acyl-carrier-protein] reductase (NADPH) (n-C10:0), EC 2.3.1.86
   H+ + NADPH + trans-Dec-2-enoyl-[acyl-carrier protein] -> Decanoyl-ACP (n-C10:0ACP) + NADP+  (cytosol)
   Genes: g.1690.peg.848

170. enoyl-[acyl-carrier-protein] reductase (NADPH) (n-C8:0), EC 2.3.1.86
   H+ + NADPH + trans-Oct-2-enoyl-[acyl-carrier protein] -> NADP+ + Octanoyl-ACP (n-C8:0ACP)  (cytosol)
   Genes: g.1690.peg.848

171. enoyl-[acyl-carrier-protein] reductase (NADPH) (n-C6:0), EC 2.3.1.86
   H+ + NADPH + trans-Hex-2-enoyl-[acyl-carrier protein] -> Hexanoyl-ACP (n-C6:0ACP) + NADP+  (cytosol)
   Genes: g.1690.peg.848

172. enoyl-[acyl-carrier-protein] reductase (NADPH) (n-C4:0), EC 2.3.1.86
   But-2-enoyl-[acyl-carrier protein] + H+ + NADPH -> Butyryl-ACP (n-C4:0ACP) + NADP+  (cytosol)
   Genes: g.1690.peg.848